ME_matrix_GlcAer_WT (opencobra/cobratoolbox): Reactions with no subsystem (part 363 of 494)
Organism: an organism or community that the file does not name
61636 reactions.

- b3567_mRNA_1 + 15 fmet_tRNA_met + 15 H2O + 15 rib_30_ini + 15 rib_50 -> 15 IF1_inact + 15 IF2-GDP + 15 IF3_inact + 15 H+ + 15 Phosphate + rib_ini_b3567_15. tl_ini_b3567_15_rib, no gene assigned.
- b3567_mRNA_1 + fmet_tRNA_met + H2O + rib_30_ini + rib_50 -> IF1_inact + IF2-GDP + IF3_inact + H+ + Phosphate + rib_ini_b3567_1. tl_ini_b3567_1_rib, no gene assigned.
- b3567_mRNA_1 + 30 fmet_tRNA_met + 30 H2O + 30 rib_30_ini + 30 rib_50 -> 30 IF1_inact + 30 IF2-GDP + 30 IF3_inact + 30 H+ + 30 Phosphate + rib_ini_b3567_30. tl_ini_b3567_30_rib, no gene assigned.
- b3568_mRNA -> b3568_mRNA_1. b3568_mRNA_CONV, no gene assigned.
- b3568_mRNA_1 + 11 fmet_tRNA_met + 11 H2O + 11 rib_30_ini + 11 rib_50 -> 11 IF1_inact + 11 IF2-GDP + 11 IF3_inact + 11 H+ + 11 Phosphate + rib_ini_b3568_11. tl_ini_b3568_11_rib, no gene assigned.
- b3568_mRNA_1 + fmet_tRNA_met + H2O + rib_30_ini + rib_50 -> IF1_inact + IF2-GDP + IF3_inact + H+ + Phosphate + rib_ini_b3568_1. tl_ini_b3568_1_rib, no gene assigned.
- b3568_mRNA_1 + 23 fmet_tRNA_met + 23 H2O + 23 rib_30_ini + 23 rib_50 -> 23 IF1_inact + 23 IF2-GDP + 23 IF3_inact + 23 H+ + 23 Phosphate + rib_ini_b3568_23. tl_ini_b3568_23_rib, no gene assigned.
- b3569_v1_mRNA -> b3569_mRNA_1. b3569_v1_mRNA_CONV, no gene assigned.
- TU00375_DNA_neu -> TU00375_DNA_act. TU00375_DNA_act_bind, no gene assigned.
- RNAP_70 + TU00375_DNA_act + 9 ATP C10H12N5O13P3 + 2 CTP C9H12N3O14P3 + 3 GTP C10H12N5O14P3 + 2 UTP C9H11N2O15P3 -> RpoD_mono_inact + 15 Diphosphate + transcr_ini_TU00375_cplx. tscr_ini_TU00375, no gene assigned.
- GreA_mono + GreB_mono + Mfd_mono + NusA_mono + NusG_mono + Rho_hexa + RpoZ_mono + transcr_ini_TU00375_cplx <-> transcr_elo_TU00375_cplx. tscr_elo_TU00375_ini_rho_dep, no gene assigned.
- 310 ATP C10H12N5O13P3 + 312 CTP C9H12N3O14P3 + 359 GTP C10H12N5O14P3 + 3 H2O + transcr_elo_TU00375_cplx + 335 UTP C9H11N2O15P3 -> GreA_mono_inact + GreB_mono_inact + Mfd_mono_inact + NusA_mono_inact + NusG_mono_inact + Rho_hexa_inact + RpoZ_mono_inact + TU00375_DNA_neu + 3 ADP C10H12N5O10P2 + b2366_mRNA + 3 H+ + hRNAP_inact + 3 Phosphate + 1313 Diphosphate. tscr_elo_term_TU00375_rho_dep, no gene assigned.
- b2366_mRNA -> b2366_mRNA_1. b2366_mRNA_CONV, no gene assigned.
- TU00377_DNA_neu -> TU00377_DNA_act. TU00377_DNA_act_bind, no gene assigned.
- RNAP_70 + TU00377_DNA_act + 6 ATP C10H12N5O13P3 + 4 CTP C9H12N3O14P3 + 4 GTP C10H12N5O14P3 + 2 UTP C9H11N2O15P3 -> RpoD_mono_inact + 15 Diphosphate + transcr_ini_TU00377_cplx. tscr_ini_TU00377, no gene assigned.
- GreA_mono + GreB_mono + Mfd_mono + NusA_mono + NusG_mono + RpoZ_mono + transcr_ini_TU00377_cplx <-> transcr_elo_TU00377_cplx. tscr_elo_TU00377_ini, no gene assigned.
- 789 ATP C10H12N5O13P3 + 814 CTP C9H12N3O14P3 + 787 GTP C10H12N5O14P3 + transcr_elo_TU00377_cplx + 789 UTP C9H11N2O15P3 -> GreA_mono_inact + GreB_mono_inact + Mfd_mono_inact + NusA_mono_inact + NusG_mono_inact + RpoZ_mono_inact + TU00377_DNA_neu + TU00377_mRNA + hRNAP_inact + 3179 Diphosphate. tscr_elo_term_TU00377, no gene assigned.
- RNase_III_dim + TU00377_mRNA <-> TU00377_mRNA_cleav_cplx. TU00377_cleavage_cplx, no gene assigned.
- TU00377_mRNA_cleav_cplx + 55 H2O -> RNase_III_dim_inact + 20 AMP C10H12N5O7P + b0903_v7_mRNA + b0904_v2_mRNA + 7 CMP C9H12N3O8P + 13 GMP C10H12N5O8P + 55 H+ + 14 UMP C9H11N2O9P. TU00377_cleavage, no gene assigned.
- b0903_v7_mRNA -> b0903_mRNA_1. b0903_v7_mRNA_CONV, no gene assigned.
- b0903_mRNA_1 + fmet_tRNA_met + H2O + rib_30_ini + rib_50 -> IF1_inact + IF2-GDP + IF3_inact + H+ + Phosphate + rib_ini_b0903_1. tl_ini_b0903_1_rib, no gene assigned.
- b0903_mRNA_1 + 22 fmet_tRNA_met + 22 H2O + 22 rib_30_ini + 22 rib_50 -> 22 IF1_inact + 22 IF2-GDP + 22 IF3_inact + 22 H+ + 22 Phosphate + rib_ini_b0903_22. tl_ini_b0903_22_rib, no gene assigned.
- b0903_mRNA_1 + 44 fmet_tRNA_met + 44 H2O + 44 rib_30_ini + 44 rib_50 -> 44 IF1_inact + 44 IF2-GDP + 44 IF3_inact + 44 H+ + 44 Phosphate + rib_ini_b0903_44. tl_ini_b0903_44_rib, no gene assigned.
- b0904_v2_mRNA -> b0904_mRNA_1. b0904_v2_mRNA_CONV, no gene assigned.
- b0904_mRNA_1 + 16 fmet_tRNA_met + 16 H2O + 16 rib_30_ini + 16 rib_50 -> 16 IF1_inact + 16 IF2-GDP + 16 IF3_inact + 16 H+ + 16 Phosphate + rib_ini_b0904_16. tl_ini_b0904_16_rib, no gene assigned.
- b0904_mRNA_1 + fmet_tRNA_met + H2O + rib_30_ini + rib_50 -> IF1_inact + IF2-GDP + IF3_inact + H+ + Phosphate + rib_ini_b0904_1. tl_ini_b0904_1_rib, no gene assigned.
- b0904_mRNA_1 + 8 fmet_tRNA_met + 8 H2O + 8 rib_30_ini + 8 rib_50 -> 8 IF1_inact + 8 IF2-GDP + 8 IF3_inact + 8 H+ + 8 Phosphate + rib_ini_b0904_8. tl_ini_b0904_8_rib, no gene assigned.
- TU00378_DNA_neu -> TU00378_DNA_act. TU00378_DNA_act_bind, no gene assigned.
- RNAP_70 + TU00378_DNA_act + 6 ATP C10H12N5O13P3 + 4 CTP C9H12N3O14P3 + 4 GTP C10H12N5O14P3 + 2 UTP C9H11N2O15P3 -> RpoD_mono_inact + 15 Diphosphate + transcr_ini_TU00378_cplx. tscr_ini_TU00378, no gene assigned.
- GreA_mono + GreB_mono + Mfd_mono + NusA_mono + NusG_mono + RpoZ_mono + transcr_ini_TU00378_cplx <-> transcr_elo_TU00378_cplx. tscr_elo_TU00378_ini, no gene assigned.
- 789 ATP C10H12N5O13P3 + 814 CTP C9H12N3O14P3 + 787 GTP C10H12N5O14P3 + transcr_elo_TU00378_cplx + 789 UTP C9H11N2O15P3 -> GreA_mono_inact + GreB_mono_inact + Mfd_mono_inact + NusA_mono_inact + NusG_mono_inact + RpoZ_mono_inact + TU00378_DNA_neu + TU00378_mRNA + hRNAP_inact + 3179 Diphosphate. tscr_elo_term_TU00378, no gene assigned.
- RNase_III_dim + TU00378_mRNA <-> TU00378_mRNA_cleav_cplx. TU00378_cleavage_cplx, no gene assigned.
- TU00378_mRNA_cleav_cplx + 55 H2O -> RNase_III_dim_inact + 20 AMP C10H12N5O7P + b0903_v6_mRNA + b0904_v1_mRNA + 7 CMP C9H12N3O8P + 13 GMP C10H12N5O8P + 55 H+ + 14 UMP C9H11N2O9P. TU00378_cleavage, no gene assigned.
- b0903_v6_mRNA -> b0903_mRNA_1. b0903_v6_mRNA_CONV, no gene assigned.
- b0904_v1_mRNA -> b0904_mRNA_1. b0904_v1_mRNA_CONV, no gene assigned.
- TU00379_DNA_neu -> TU00379_DNA_act. TU00379_DNA_act_bind, no gene assigned.
- RNAP_70 + TU00379_DNA_act + 6 ATP C10H12N5O13P3 + 4 CTP C9H12N3O14P3 + 4 GTP C10H12N5O14P3 + 2 UTP C9H11N2O15P3 -> RpoD_mono_inact + 15 Diphosphate + transcr_ini_TU00379_cplx. tscr_ini_TU00379, no gene assigned.
- GreA_mono + GreB_mono + Mfd_mono + NusA_mono + NusG_mono + RpoZ_mono + transcr_ini_TU00379_cplx <-> transcr_elo_TU00379_cplx. tscr_elo_TU00379_ini, no gene assigned.
- 789 ATP C10H12N5O13P3 + 814 CTP C9H12N3O14P3 + 787 GTP C10H12N5O14P3 + transcr_elo_TU00379_cplx + 789 UTP C9H11N2O15P3 -> GreA_mono_inact + GreB_mono_inact + Mfd_mono_inact + NusA_mono_inact + NusG_mono_inact + RpoZ_mono_inact + TU00379_DNA_neu + TU00379_mRNA + hRNAP_inact + 3179 Diphosphate. tscr_elo_term_TU00379, no gene assigned.
- RNase_III_dim + TU00379_mRNA <-> TU00379_mRNA_cleav_cplx. TU00379_cleavage_cplx, no gene assigned.
- TU00379_mRNA_cleav_cplx + 55 H2O -> RNase_III_dim_inact + 20 AMP C10H12N5O7P + b0903_v5_mRNA + b0904_mRNA + 7 CMP C9H12N3O8P + 13 GMP C10H12N5O8P + 55 H+ + 14 UMP C9H11N2O9P. TU00379_cleavage, no gene assigned.
- b0903_v5_mRNA -> b0903_mRNA_1. b0903_v5_mRNA_CONV, no gene assigned.
- b0904_mRNA -> b0904_mRNA_1. b0904_mRNA_CONV, no gene assigned.
- TU00380_DNA_neu -> TU00380_DNA_act. TU00380_DNA_act_bind, no gene assigned.
- RNAP_70 + TU00380_DNA_act + 4 ATP C10H12N5O13P3 + 3 CTP C9H12N3O14P3 + 4 GTP C10H12N5O14P3 + 5 UTP C9H11N2O15P3 -> RpoD_mono_inact + 15 Diphosphate + transcr_ini_TU00380_cplx. tscr_ini_TU00380, no gene assigned.
- GreA_mono + GreB_mono + Mfd_mono + NusA_mono + NusG_mono + RpoZ_mono + transcr_ini_TU00380_cplx <-> transcr_elo_TU00380_cplx. tscr_elo_TU00380_ini, no gene assigned.
- 586 ATP C10H12N5O13P3 + 605 CTP C9H12N3O14P3 + 557 GTP C10H12N5O14P3 + transcr_elo_TU00380_cplx + 519 UTP C9H11N2O15P3 -> GreA_mono_inact + GreB_mono_inact + Mfd_mono_inact + NusA_mono_inact + NusG_mono_inact + RpoZ_mono_inact + TU00380_DNA_neu + b0903_v4_mRNA + hRNAP_inact + 2267 Diphosphate. tscr_elo_term_TU00380, no gene assigned.
- b0903_v4_mRNA -> b0903_mRNA_1. b0903_v4_mRNA_CONV, no gene assigned.
- TU00381_DNA_neu -> TU00381_DNA_act. TU00381_DNA_act_bind, no gene assigned.
- RNAP_70 + TU00381_DNA_act + 4 ATP C10H12N5O13P3 + 3 CTP C9H12N3O14P3 + 4 GTP C10H12N5O14P3 + 5 UTP C9H11N2O15P3 -> RpoD_mono_inact + 15 Diphosphate + transcr_ini_TU00381_cplx. tscr_ini_TU00381, no gene assigned.
- GreA_mono + GreB_mono + Mfd_mono + NusA_mono + NusG_mono + RpoZ_mono + transcr_ini_TU00381_cplx <-> transcr_elo_TU00381_cplx. tscr_elo_TU00381_ini, no gene assigned.
- 586 ATP C10H12N5O13P3 + 605 CTP C9H12N3O14P3 + 557 GTP C10H12N5O14P3 + transcr_elo_TU00381_cplx + 519 UTP C9H11N2O15P3 -> GreA_mono_inact + GreB_mono_inact + Mfd_mono_inact + NusA_mono_inact + NusG_mono_inact + RpoZ_mono_inact + TU00381_DNA_neu + b0903_v3_mRNA + hRNAP_inact + 2267 Diphosphate. tscr_elo_term_TU00381, no gene assigned.
- b0903_v3_mRNA -> b0903_mRNA_1. b0903_v3_mRNA_CONV, no gene assigned.
- TU00382_DNA_neu -> TU00382_DNA_act. TU00382_DNA_act_bind, no gene assigned.
- RNAP_70 + TU00382_DNA_act + 4 ATP C10H12N5O13P3 + 3 CTP C9H12N3O14P3 + 4 GTP C10H12N5O14P3 + 5 UTP C9H11N2O15P3 -> RpoD_mono_inact + 15 Diphosphate + transcr_ini_TU00382_cplx. tscr_ini_TU00382, no gene assigned.
- GreA_mono + GreB_mono + Mfd_mono + NusA_mono + NusG_mono + RpoZ_mono + transcr_ini_TU00382_cplx <-> transcr_elo_TU00382_cplx. tscr_elo_TU00382_ini, no gene assigned.
- 586 ATP C10H12N5O13P3 + 605 CTP C9H12N3O14P3 + 557 GTP C10H12N5O14P3 + transcr_elo_TU00382_cplx + 519 UTP C9H11N2O15P3 -> GreA_mono_inact + GreB_mono_inact + Mfd_mono_inact + NusA_mono_inact + NusG_mono_inact + RpoZ_mono_inact + TU00382_DNA_neu + b0903_v2_mRNA + hRNAP_inact + 2267 Diphosphate. tscr_elo_term_TU00382, no gene assigned.
- b0903_v2_mRNA -> b0903_mRNA_1. b0903_v2_mRNA_CONV, no gene assigned.
- TU00383_DNA_neu -> TU00383_DNA_act. TU00383_DNA_act_bind, no gene assigned.
- RNAP_70 + TU00383_DNA_act + 4 ATP C10H12N5O13P3 + 3 CTP C9H12N3O14P3 + 4 GTP C10H12N5O14P3 + 5 UTP C9H11N2O15P3 -> RpoD_mono_inact + 15 Diphosphate + transcr_ini_TU00383_cplx. tscr_ini_TU00383, no gene assigned.
- GreA_mono + GreB_mono + Mfd_mono + NusA_mono + NusG_mono + RpoZ_mono + transcr_ini_TU00383_cplx <-> transcr_elo_TU00383_cplx. tscr_elo_TU00383_ini, no gene assigned.
- 586 ATP C10H12N5O13P3 + 605 CTP C9H12N3O14P3 + 557 GTP C10H12N5O14P3 + transcr_elo_TU00383_cplx + 519 UTP C9H11N2O15P3 -> GreA_mono_inact + GreB_mono_inact + Mfd_mono_inact + NusA_mono_inact + NusG_mono_inact + RpoZ_mono_inact + TU00383_DNA_neu + b0903_v1_mRNA + hRNAP_inact + 2267 Diphosphate. tscr_elo_term_TU00383, no gene assigned.
- b0903_v1_mRNA -> b0903_mRNA_1. b0903_v1_mRNA_CONV, no gene assigned.
- TU00384_DNA_neu -> TU00384_DNA_act. TU00384_DNA_act_bind, no gene assigned.
- RNAP_70 + TU00384_DNA_act + 4 ATP C10H12N5O13P3 + 3 CTP C9H12N3O14P3 + 4 GTP C10H12N5O14P3 + 5 UTP C9H11N2O15P3 -> RpoD_mono_inact + 15 Diphosphate + transcr_ini_TU00384_cplx. tscr_ini_TU00384, no gene assigned.
- GreA_mono + GreB_mono + Mfd_mono + NusA_mono + NusG_mono + RpoZ_mono + transcr_ini_TU00384_cplx <-> transcr_elo_TU00384_cplx. tscr_elo_TU00384_ini, no gene assigned.
- 586 ATP C10H12N5O13P3 + 605 CTP C9H12N3O14P3 + 557 GTP C10H12N5O14P3 + transcr_elo_TU00384_cplx + 519 UTP C9H11N2O15P3 -> GreA_mono_inact + GreB_mono_inact + Mfd_mono_inact + NusA_mono_inact + NusG_mono_inact + RpoZ_mono_inact + TU00384_DNA_neu + b0903_mRNA + hRNAP_inact + 2267 Diphosphate. tscr_elo_term_TU00384, no gene assigned.
- b0903_mRNA -> b0903_mRNA_1. b0903_mRNA_CONV, no gene assigned.
- TU00385_DNA_neu -> TU00385_DNA_act. TU00385_DNA_act_bind, no gene assigned.
- RNAP_70 + TU00385_DNA_act + 5 ATP C10H12N5O13P3 + CTP C9H12N3O14P3 + 5 GTP C10H12N5O14P3 + 5 UTP C9H11N2O15P3 -> RpoD_mono_inact + 15 Diphosphate + transcr_ini_TU00385_cplx. tscr_ini_TU00385, no gene assigned.
- GreA_mono + GreB_mono + Mfd_mono + NusA_mono + NusG_mono + Rho_hexa + RpoZ_mono + transcr_ini_TU00385_cplx <-> transcr_elo_TU00385_cplx. tscr_elo_TU00385_ini_rho_dep, no gene assigned.
- 301 ATP C10H12N5O13P3 + 320 CTP C9H12N3O14P3 + 302 GTP C10H12N5O14P3 + 3 H2O + transcr_elo_TU00385_cplx + 267 UTP C9H11N2O15P3 -> GreA_mono_inact + GreB_mono_inact + Mfd_mono_inact + NusA_mono_inact + NusG_mono_inact + Rho_hexa_inact + RpoZ_mono_inact + TU00385_DNA_neu + 3 ADP C10H12N5O10P2 + b2296_mRNA + 3 H+ + hRNAP_inact + 3 Phosphate + 1187 Diphosphate. tscr_elo_term_TU00385_rho_dep, no gene assigned.
- b2296_mRNA -> b2296_mRNA_1. b2296_mRNA_CONV, no gene assigned.
- TU00391_DNA_neu -> TU00391_DNA_act. TU00391_DNA_act_bind, no gene assigned.
- RNAP_70 + TU00391_DNA_act + 3 ATP C10H12N5O13P3 + 2 CTP C9H12N3O14P3 + 5 GTP C10H12N5O14P3 + 6 UTP C9H11N2O15P3 -> RpoD_mono_inact + 15 Diphosphate + transcr_ini_TU00391_cplx. tscr_ini_TU00391, no gene assigned.
- GreA_mono + GreB_mono + Mfd_mono + NusA_mono + NusG_mono + Rho_hexa + RpoZ_mono + transcr_ini_TU00391_cplx <-> transcr_elo_TU00391_cplx. tscr_elo_TU00391_ini_rho_dep, no gene assigned.
- 371 ATP C10H12N5O13P3 + 340 CTP C9H12N3O14P3 + 354 GTP C10H12N5O14P3 + 3 H2O + transcr_elo_TU00391_cplx + 347 UTP C9H11N2O15P3 -> GreA_mono_inact + GreB_mono_inact + Mfd_mono_inact + NusA_mono_inact + NusG_mono_inact + Rho_hexa_inact + RpoZ_mono_inact + TU00391_DNA_neu + 3 ADP C10H12N5O10P2 + b1896_mRNA + 3 H+ + hRNAP_inact + 3 Phosphate + 1409 Diphosphate. tscr_elo_term_TU00391_rho_dep, no gene assigned.
- b1896_mRNA -> b1896_mRNA_1. b1896_mRNA_CONV, no gene assigned.
- TU00396_DNA_neu -> TU00396_DNA_act. TU00396_DNA_act_bind, no gene assigned.
- RNAP_70 + TU00396_DNA_act + 5 ATP C10H12N5O13P3 + 7 CTP C9H12N3O14P3 + 2 GTP C10H12N5O14P3 + 2 UTP C9H11N2O15P3 -> RpoD_mono_inact + 15 Diphosphate + transcr_ini_TU00396_cplx. tscr_ini_TU00396, no gene assigned.
- GreA_mono + GreB_mono + Mfd_mono + NusA_mono + NusG_mono + Rho_hexa + RpoZ_mono + transcr_ini_TU00396_cplx <-> transcr_elo_TU00396_cplx. tscr_elo_TU00396_ini_rho_dep, no gene assigned.
- 467 ATP C10H12N5O13P3 + 444 CTP C9H12N3O14P3 + 435 GTP C10H12N5O14P3 + 3 H2O + transcr_elo_TU00396_cplx + 339 UTP C9H11N2O15P3 -> GreA_mono_inact + GreB_mono_inact + Mfd_mono_inact + NusA_mono_inact + NusG_mono_inact + Rho_hexa_inact + RpoZ_mono_inact + TU00396_DNA_neu + 3 ADP C10H12N5O10P2 + b1197_mRNA + 3 H+ + hRNAP_inact + 3 Phosphate + 1682 Diphosphate. tscr_elo_term_TU00396_rho_dep, no gene assigned.
- b1197_mRNA -> b1197_mRNA_1. b1197_mRNA_CONV, no gene assigned.
- b1197_mRNA_1 + 16 fmet_tRNA_met + 16 H2O + 16 rib_30_ini + 16 rib_50 -> 16 IF1_inact + 16 IF2-GDP + 16 IF3_inact + 16 H+ + 16 Phosphate + rib_ini_b1197_16. tl_ini_b1197_16_rib, no gene assigned.
- b1197_mRNA_1 + fmet_tRNA_met + H2O + rib_30_ini + rib_50 -> IF1_inact + IF2-GDP + IF3_inact + H+ + Phosphate + rib_ini_b1197_1. tl_ini_b1197_1_rib, no gene assigned.
- b1197_mRNA_1 + 33 fmet_tRNA_met + 33 H2O + 33 rib_30_ini + 33 rib_50 -> 33 IF1_inact + 33 IF2-GDP + 33 IF3_inact + 33 H+ + 33 Phosphate + rib_ini_b1197_33. tl_ini_b1197_33_rib, no gene assigned.
- TU00415_DNA_neu -> TU00415_DNA_act. TU00415_DNA_act_bind, no gene assigned.
- RNAP_70 + TU00415_DNA_act + 5 ATP C10H12N5O13P3 + 3 CTP C9H12N3O14P3 + 2 GTP C10H12N5O14P3 + 6 UTP C9H11N2O15P3 -> RpoD_mono_inact + 15 Diphosphate + transcr_ini_TU00415_cplx. tscr_ini_TU00415, no gene assigned.
- GreA_mono + GreB_mono + Mfd_mono + NusA_mono + NusG_mono + RpoZ_mono + transcr_ini_TU00415_cplx <-> transcr_elo_TU00415_cplx. tscr_elo_TU00415_ini, no gene assigned.
- 596 ATP C10H12N5O13P3 + 500 CTP C9H12N3O14P3 + 592 GTP C10H12N5O14P3 + transcr_elo_TU00415_cplx + 501 UTP C9H11N2O15P3 -> GreA_mono_inact + GreB_mono_inact + Mfd_mono_inact + NusA_mono_inact + NusG_mono_inact + RpoZ_mono_inact + TU00415_DNA_neu + TU00415_mRNA + hRNAP_inact + 2189 Diphosphate. tscr_elo_term_TU00415, no gene assigned.
- RNase_III_dim + TU00415_mRNA <-> TU00415_mRNA_cleav_cplx. TU00415_cleavage_cplx, no gene assigned.
- TU00415_mRNA_cleav_cplx + 134 H2O -> RNase_III_dim_inact + 43 AMP C10H12N5O7P + b1920_v1_mRNA + b1921_v1_mRNA + b1922_v1_mRNA + 24 CMP C9H12N3O8P + 27 GMP C10H12N5O8P + 134 H+ + 38 UMP C9H11N2O9P. TU00415_cleavage, no gene assigned.
- b1920_v1_mRNA -> b1920_mRNA_1. b1920_v1_mRNA_CONV, no gene assigned.
- b1920_mRNA_1 + 15 fmet_tRNA_met + 15 H2O + 15 rib_30_ini + 15 rib_50 -> 15 IF1_inact + 15 IF2-GDP + 15 IF3_inact + 15 H+ + 15 Phosphate + rib_ini_b1920_15. tl_ini_b1920_15_rib, no gene assigned.
- b1920_mRNA_1 + fmet_tRNA_met + H2O + rib_30_ini + rib_50 -> IF1_inact + IF2-GDP + IF3_inact + H+ + Phosphate + rib_ini_b1920_1. tl_ini_b1920_1_rib, no gene assigned.
- b1920_mRNA_1 + 7 fmet_tRNA_met + 7 H2O + 7 rib_30_ini + 7 rib_50 -> 7 IF1_inact + 7 IF2-GDP + 7 IF3_inact + 7 H+ + 7 Phosphate + rib_ini_b1920_7. tl_ini_b1920_7_rib, no gene assigned.
- b1921_v1_mRNA -> b1921_mRNA_1. b1921_v1_mRNA_CONV, no gene assigned.
- b1921_mRNA_1 + 10 fmet_tRNA_met + 10 H2O + 10 rib_30_ini + 10 rib_50 -> 10 IF1_inact + 10 IF2-GDP + 10 IF3_inact + 10 H+ + 10 Phosphate + rib_ini_b1921_10. tl_ini_b1921_10_rib, no gene assigned.
- b1921_mRNA_1 + fmet_tRNA_met + H2O + rib_30_ini + rib_50 -> IF1_inact + IF2-GDP + IF3_inact + H+ + Phosphate + rib_ini_b1921_1. tl_ini_b1921_1_rib, no gene assigned.
- b1921_mRNA_1 + 5 fmet_tRNA_met + 5 H2O + 5 rib_30_ini + 5 rib_50 -> 5 IF1_inact + 5 IF2-GDP + 5 IF3_inact + 5 H+ + 5 Phosphate + rib_ini_b1921_5. tl_ini_b1921_5_rib, no gene assigned.
- b1922_v1_mRNA -> b1922_mRNA_1. b1922_v1_mRNA_CONV, no gene assigned.
- b1922_mRNA_1 + 14 fmet_tRNA_met + 14 H2O + 14 rib_30_ini + 14 rib_50 -> 14 IF1_inact + 14 IF2-GDP + 14 IF3_inact + 14 H+ + 14 Phosphate + rib_ini_b1922_14. tl_ini_b1922_14_rib, no gene assigned.
- b1922_mRNA_1 + fmet_tRNA_met + H2O + rib_30_ini + rib_50 -> IF1_inact + IF2-GDP + IF3_inact + H+ + Phosphate + rib_ini_b1922_1. tl_ini_b1922_1_rib, no gene assigned.
- b1922_mRNA_1 + 7 fmet_tRNA_met + 7 H2O + 7 rib_30_ini + 7 rib_50 -> 7 IF1_inact + 7 IF2-GDP + 7 IF3_inact + 7 H+ + 7 Phosphate + rib_ini_b1922_7. tl_ini_b1922_7_rib, no gene assigned.
- TU00416_DNA_neu -> TU00416_DNA_act. TU00416_DNA_act_bind, no gene assigned.
- RNAP_70 + TU00416_DNA_act + 7 ATP C10H12N5O13P3 + 2 CTP C9H12N3O14P3 + 4 GTP C10H12N5O14P3 + 3 UTP C9H11N2O15P3 -> RpoD_mono_inact + 15 Diphosphate + transcr_ini_TU00416_cplx. tscr_ini_TU00416, no gene assigned.
- GreA_mono + GreB_mono + Mfd_mono + NusA_mono + NusG_mono + Rho_hexa + RpoZ_mono + transcr_ini_TU00416_cplx <-> transcr_elo_TU00416_cplx. tscr_elo_TU00416_ini_rho_dep, no gene assigned.
- 309 ATP C10H12N5O13P3 + 333 CTP C9H12N3O14P3 + 312 GTP C10H12N5O14P3 + 3 H2O + transcr_elo_TU00416_cplx + 317 UTP C9H11N2O15P3 -> GreA_mono_inact + GreB_mono_inact + Mfd_mono_inact + NusA_mono_inact + NusG_mono_inact + Rho_hexa_inact + RpoZ_mono_inact + TU00416_DNA_neu + 3 ADP C10H12N5O10P2 + b0720_mRNA + 3 H+ + hRNAP_inact + 3 Phosphate + 1268 Diphosphate. tscr_elo_term_TU00416_rho_dep, no gene assigned.
- b0720_mRNA -> b0720_mRNA_1. b0720_mRNA_CONV, no gene assigned.
- TU00426_DNA_neu -> TU00426_DNA_act. TU00426_DNA_act_bind, no gene assigned.
- RNAP_70 + TU00426_DNA_act + 7 ATP C10H12N5O13P3 + 3 CTP C9H12N3O14P3 + 3 GTP C10H12N5O14P3 + 3 UTP C9H11N2O15P3 -> RpoD_mono_inact + 15 Diphosphate + transcr_ini_TU00426_cplx. tscr_ini_TU00426, no gene assigned.
- GreA_mono + GreB_mono + Mfd_mono + NusA_mono + NusG_mono + RpoZ_mono + transcr_ini_TU00426_cplx <-> transcr_elo_TU00426_cplx. tscr_elo_TU00426_ini, no gene assigned.
- 205 ATP C10H12N5O13P3 + 214 CTP C9H12N3O14P3 + 243 GTP C10H12N5O14P3 + transcr_elo_TU00426_cplx + 177 UTP C9H11N2O15P3 -> GreA_mono_inact + GreB_mono_inact + Mfd_mono_inact + NusA_mono_inact + NusG_mono_inact + RpoZ_mono_inact + TU00426_DNA_neu + b3461_v2_mRNA + hRNAP_inact + 839 Diphosphate. tscr_elo_term_TU00426, no gene assigned.
- b3461_v2_mRNA -> b3461_mRNA_1. b3461_v2_mRNA_CONV, no gene assigned.
- TU00429_DNA_neu -> TU00429_DNA_act. TU00429_DNA_act_bind, no gene assigned.
- RNAP_70 + TU00429_DNA_act + 8 ATP C10H12N5O13P3 + 2 CTP C9H12N3O14P3 + 3 GTP C10H12N5O14P3 + 3 UTP C9H11N2O15P3 -> RpoD_mono_inact + 15 Diphosphate + transcr_ini_TU00429_cplx. tscr_ini_TU00429, no gene assigned.
- GreA_mono + GreB_mono + Mfd_mono + NusA_mono + NusG_mono + Rho_hexa + RpoZ_mono + transcr_ini_TU00429_cplx <-> transcr_elo_TU00429_cplx. tscr_elo_TU00429_ini_rho_dep, no gene assigned.
- 396 ATP C10H12N5O13P3 + 338 CTP C9H12N3O14P3 + 377 GTP C10H12N5O14P3 + 3 H2O + transcr_elo_TU00429_cplx + 394 UTP C9H11N2O15P3 -> GreA_mono_inact + GreB_mono_inact + Mfd_mono_inact + NusA_mono_inact + NusG_mono_inact + Rho_hexa_inact + RpoZ_mono_inact + TU00429_DNA_neu + 3 ADP C10H12N5O10P2 + b4129_mRNA + 3 H+ + hRNAP_inact + 3 Phosphate + 1502 Diphosphate. tscr_elo_term_TU00429_rho_dep, no gene assigned.
- b4129_mRNA -> b4129_mRNA_1. b4129_mRNA_CONV, no gene assigned.
- TU00430_DNA_neu -> TU00430_DNA_act. TU00430_DNA_act_bind, no gene assigned.
- RNAP_70 + TU00430_DNA_act + 5 ATP C10H12N5O13P3 + 8 CTP C9H12N3O14P3 + 2 GTP C10H12N5O14P3 + UTP C9H11N2O15P3 -> RpoD_mono_inact + 15 Diphosphate + transcr_ini_TU00430_cplx. tscr_ini_TU00430, no gene assigned.
- GreA_mono + GreB_mono + Mfd_mono + NusA_mono + NusG_mono + Rho_hexa + RpoZ_mono + transcr_ini_TU00430_cplx <-> transcr_elo_TU00430_cplx. tscr_elo_TU00430_ini_rho_dep, no gene assigned.
- 287 ATP C10H12N5O13P3 + 261 CTP C9H12N3O14P3 + 289 GTP C10H12N5O14P3 + 3 H2O + transcr_elo_TU00430_cplx + 251 UTP C9H11N2O15P3 -> GreA_mono_inact + GreB_mono_inact + Mfd_mono_inact + NusA_mono_inact + NusG_mono_inact + Rho_hexa_inact + RpoZ_mono_inact + TU00430_DNA_neu + 3 ADP C10H12N5O10P2 + b3965_mRNA + 3 H+ + hRNAP_inact + 3 Phosphate + 1085 Diphosphate. tscr_elo_term_TU00430_rho_dep, no gene assigned.
- b3965_mRNA -> b3965_mRNA_1. b3965_mRNA_CONV, no gene assigned.
- b3965_mRNA_1 + 10 fmet_tRNA_met + 10 H2O + 10 rib_30_ini + 10 rib_50 -> 10 IF1_inact + 10 IF2-GDP + 10 IF3_inact + 10 H+ + 10 Phosphate + rib_ini_b3965_10. tl_ini_b3965_10_rib, no gene assigned.
- b3965_mRNA_1 + fmet_tRNA_met + H2O + rib_30_ini + rib_50 -> IF1_inact + IF2-GDP + IF3_inact + H+ + Phosphate + rib_ini_b3965_1. tl_ini_b3965_1_rib, no gene assigned.
- b3965_mRNA_1 + 21 fmet_tRNA_met + 21 H2O + 21 rib_30_ini + 21 rib_50 -> 21 IF1_inact + 21 IF2-GDP + 21 IF3_inact + 21 H+ + 21 Phosphate + rib_ini_b3965_21. tl_ini_b3965_21_rib, no gene assigned.
- TU00434_DNA_neu -> TU00434_DNA_act. TU00434_DNA_act_bind, no gene assigned.
- RNAP_70 + TU00434_DNA_act + 6 ATP C10H12N5O13P3 + 2 CTP C9H12N3O14P3 + 4 GTP C10H12N5O14P3 + 4 UTP C9H11N2O15P3 -> RpoD_mono_inact + 15 Diphosphate + transcr_ini_TU00434_cplx. tscr_ini_TU00434, no gene assigned.
- GreA_mono + GreB_mono + Mfd_mono + NusA_mono + NusG_mono + RpoZ_mono + transcr_ini_TU00434_cplx <-> transcr_elo_TU00434_cplx. tscr_elo_TU00434_ini, no gene assigned.
- 1072 ATP C10H12N5O13P3 + 1053 CTP C9H12N3O14P3 + 1096 GTP C10H12N5O14P3 + transcr_elo_TU00434_cplx + 871 UTP C9H11N2O15P3 -> GreA_mono_inact + GreB_mono_inact + Mfd_mono_inact + NusA_mono_inact + NusG_mono_inact + RpoZ_mono_inact + TU00434_DNA_neu + TU00434_mRNA + hRNAP_inact + 4092 Diphosphate. tscr_elo_term_TU00434, no gene assigned.
- RNase_III_dim + TU00434_mRNA <-> TU00434_mRNA_cleav_cplx. TU00434_cleavage_cplx, no gene assigned.
- TU00434_mRNA_cleav_cplx + 306 H2O -> RNase_III_dim_inact + 78 AMP C10H12N5O7P + b3065_v2_mRNA + b3066_v1_mRNA + b3067_v4_mRNA + 74 CMP C9H12N3O8P + 80 GMP C10H12N5O8P + 306 H+ + 72 UMP C9H11N2O9P. TU00434_cleavage, no gene assigned.
- b3065_v2_mRNA -> b3065_mRNA_1. b3065_v2_mRNA_CONV, no gene assigned.
- b3066_v1_mRNA -> b3066_mRNA_1. b3066_v1_mRNA_CONV, no gene assigned.
- b3067_v4_mRNA -> b3067_mRNA_1. b3067_v4_mRNA_CONV, no gene assigned.
- TU00435_DNA_neu -> TU00435_DNA_act. TU00435_DNA_act_bind, no gene assigned.
- RNAP_70 + TU00435_DNA_act + 6 ATP C10H12N5O13P3 + 2 CTP C9H12N3O14P3 + 4 GTP C10H12N5O14P3 + 4 UTP C9H11N2O15P3 -> RpoD_mono_inact + 15 Diphosphate + transcr_ini_TU00435_cplx. tscr_ini_TU00435, no gene assigned.
- GreA_mono + GreB_mono + Mfd_mono + NusA_mono + NusG_mono + RpoZ_mono + transcr_ini_TU00435_cplx <-> transcr_elo_TU00435_cplx. tscr_elo_TU00435_ini, no gene assigned.
- 1072 ATP C10H12N5O13P3 + 1053 CTP C9H12N3O14P3 + 1096 GTP C10H12N5O14P3 + transcr_elo_TU00435_cplx + 871 UTP C9H11N2O15P3 -> GreA_mono_inact + GreB_mono_inact + Mfd_mono_inact + NusA_mono_inact + NusG_mono_inact + RpoZ_mono_inact + TU00435_DNA_neu + TU00435_mRNA + hRNAP_inact + 4092 Diphosphate. tscr_elo_term_TU00435, no gene assigned.
- RNase_III_dim + TU00435_mRNA <-> TU00435_mRNA_cleav_cplx. TU00435_cleavage_cplx, no gene assigned.
- TU00435_mRNA_cleav_cplx + 306 H2O -> RNase_III_dim_inact + 78 AMP C10H12N5O7P + b3065_v1_mRNA + b3066_mRNA + b3067_v3_mRNA + 74 CMP C9H12N3O8P + 80 GMP C10H12N5O8P + 306 H+ + 72 UMP C9H11N2O9P. TU00435_cleavage, no gene assigned.
- b3065_v1_mRNA -> b3065_mRNA_1. b3065_v1_mRNA_CONV, no gene assigned.
- b3066_mRNA -> b3066_mRNA_1. b3066_mRNA_CONV, no gene assigned.
- b3067_v3_mRNA -> b3067_mRNA_1. b3067_v3_mRNA_CONV, no gene assigned.
- TU00437_DNA_neu -> TU00437_DNA_act. TU00437_DNA_act_bind, no gene assigned.
- RNAP_70 + TU00437_DNA_act + 6 ATP C10H12N5O13P3 + 5 CTP C9H12N3O14P3 + 4 GTP C10H12N5O14P3 + UTP C9H11N2O15P3 -> RpoD_mono_inact + 15 Diphosphate + transcr_ini_TU00437_cplx. tscr_ini_TU00437, no gene assigned.
- GreA_mono + GreB_mono + Mfd_mono + NusA_mono + NusG_mono + RpoZ_mono + transcr_ini_TU00437_cplx <-> transcr_elo_TU00437_cplx. tscr_elo_TU00437_ini, no gene assigned.
- 496 ATP C10H12N5O13P3 + 472 CTP C9H12N3O14P3 + 495 GTP C10H12N5O14P3 + transcr_elo_TU00437_cplx + 363 UTP C9H11N2O15P3 -> GreA_mono_inact + GreB_mono_inact + Mfd_mono_inact + NusA_mono_inact + NusG_mono_inact + RpoZ_mono_inact + TU00437_DNA_neu + b3067_v1_mRNA + hRNAP_inact + 1826 Diphosphate. tscr_elo_term_TU00437, no gene assigned.
- b3067_v1_mRNA -> b3067_mRNA_1. b3067_v1_mRNA_CONV, no gene assigned.
- TU00439_DNA_neu -> TU00439_DNA_act. TU00439_DNA_act_bind, no gene assigned.
- RNAP_70 + TU00439_DNA_act + 6 ATP C10H12N5O13P3 + CTP C9H12N3O14P3 + 6 GTP C10H12N5O14P3 + 3 UTP C9H11N2O15P3 -> RpoD_mono_inact + 15 Diphosphate + transcr_ini_TU00439_cplx. tscr_ini_TU00439, no gene assigned.
- GreA_mono + GreB_mono + Mfd_mono + NusA_mono + NusG_mono + Rho_hexa + RpoZ_mono + transcr_ini_TU00439_cplx <-> transcr_elo_TU00439_cplx. tscr_elo_TU00439_ini_rho_dep, no gene assigned.
- 448 ATP C10H12N5O13P3 + 479 CTP C9H12N3O14P3 + 542 GTP C10H12N5O14P3 + 3 H2O + transcr_elo_TU00439_cplx + 520 UTP C9H11N2O15P3 -> GreA_mono_inact + GreB_mono_inact + Mfd_mono_inact + NusA_mono_inact + NusG_mono_inact + Rho_hexa_inact + RpoZ_mono_inact + TU00439_DNA_neu + TU00439_mRNA + 3 ADP C10H12N5O10P2 + 3 H+ + hRNAP_inact + 3 Phosphate + 1986 Diphosphate. tscr_elo_term_TU00439_rho_dep, no gene assigned.
- RNase_III_dim + TU00439_mRNA <-> TU00439_mRNA_cleav_cplx. TU00439_cleavage_cplx, no gene assigned.
- TU00439_mRNA_cleav_cplx + 86 H2O -> RNase_III_dim_inact + 35 AMP C10H12N5O7P + b2497_mRNA + b2498_mRNA + 12 CMP C9H12N3O8P + 14 GMP C10H12N5O8P + 86 H+ + 24 UMP C9H11N2O9P. TU00439_cleavage, no gene assigned.
- b2497_mRNA -> b2497_mRNA_1. b2497_mRNA_CONV, no gene assigned.
- b2497_mRNA_1 + 12 fmet_tRNA_met + 12 H2O + 12 rib_30_ini + 12 rib_50 -> 12 IF1_inact + 12 IF2-GDP + 12 IF3_inact + 12 H+ + 12 Phosphate + rib_ini_b2497_12. tl_ini_b2497_12_rib, no gene assigned.
- b2497_mRNA_1 + fmet_tRNA_met + H2O + rib_30_ini + rib_50 -> IF1_inact + IF2-GDP + IF3_inact + H+ + Phosphate + rib_ini_b2497_1. tl_ini_b2497_1_rib, no gene assigned.
- b2497_mRNA_1 + 25 fmet_tRNA_met + 25 H2O + 25 rib_30_ini + 25 rib_50 -> 25 IF1_inact + 25 IF2-GDP + 25 IF3_inact + 25 H+ + 25 Phosphate + rib_ini_b2497_25. tl_ini_b2497_25_rib, no gene assigned.
- b2498_mRNA -> b2498_mRNA_1. b2498_mRNA_CONV, no gene assigned.
- b2498_mRNA_1 + 12 fmet_tRNA_met + 12 H2O + 12 rib_30_ini + 12 rib_50 -> 12 IF1_inact + 12 IF2-GDP + 12 IF3_inact + 12 H+ + 12 Phosphate + rib_ini_b2498_12. tl_ini_b2498_12_rib, no gene assigned.
- b2498_mRNA_1 + fmet_tRNA_met + H2O + rib_30_ini + rib_50 -> IF1_inact + IF2-GDP + IF3_inact + H+ + Phosphate + rib_ini_b2498_1. tl_ini_b2498_1_rib, no gene assigned.
- b2498_mRNA_1 + 6 fmet_tRNA_met + 6 H2O + 6 rib_30_ini + 6 rib_50 -> 6 IF1_inact + 6 IF2-GDP + 6 IF3_inact + 6 H+ + 6 Phosphate + rib_ini_b2498_6. tl_ini_b2498_6_rib, no gene assigned.
- TU00440_DNA_neu -> TU00440_DNA_act. TU00440_DNA_act_bind, no gene assigned.
- RNAP_70 + TU00440_DNA_act + 4 ATP C10H12N5O13P3 + 4 CTP C9H12N3O14P3 + 7 GTP C10H12N5O14P3 + UTP C9H11N2O15P3 -> RpoD_mono_inact + 15 Diphosphate + transcr_ini_TU00440_cplx. tscr_ini_TU00440, no gene assigned.
- GreA_mono + GreB_mono + Mfd_mono + NusA_mono + NusG_mono + Rho_hexa + RpoZ_mono + transcr_ini_TU00440_cplx <-> transcr_elo_TU00440_cplx. tscr_elo_TU00440_ini_rho_dep, no gene assigned.
- 579 ATP C10H12N5O13P3 + 544 CTP C9H12N3O14P3 + 594 GTP C10H12N5O14P3 + 3 H2O + transcr_elo_TU00440_cplx + 465 UTP C9H11N2O15P3 -> GreA_mono_inact + GreB_mono_inact + Mfd_mono_inact + NusA_mono_inact + NusG_mono_inact + Rho_hexa_inact + RpoZ_mono_inact + TU00440_DNA_neu + TU00440_mRNA + 3 ADP C10H12N5O10P2 + 3 H+ + hRNAP_inact + 3 Phosphate + 2179 Diphosphate. tscr_elo_term_TU00440_rho_dep, no gene assigned.
- RNase_III_dim + TU00440_mRNA <-> TU00440_mRNA_cleav_cplx. TU00440_cleavage_cplx, no gene assigned.
- TU00440_mRNA_cleav_cplx + 63 H2O -> RNase_III_dim_inact + 13 AMP C10H12N5O7P + b2741_v1_mRNA + b2742_mRNA + 15 CMP C9H12N3O8P + 19 GMP C10H12N5O8P + 63 H+ + 15 UMP C9H11N2O9P. TU00440_cleavage, no gene assigned.
- b2741_v1_mRNA -> b2741_mRNA_1. b2741_v1_mRNA_CONV, no gene assigned.
- b2742_mRNA -> b2742_mRNA_1. b2742_mRNA_CONV, no gene assigned.
- TU00442_DNA_neu -> TU00442_DNA_act. TU00442_DNA_act_bind, no gene assigned.
- RNAP_70 + TU00442_DNA_act + 6 ATP C10H12N5O13P3 + 3 CTP C9H12N3O14P3 + 4 GTP C10H12N5O14P3 + 3 UTP C9H11N2O15P3 -> RpoD_mono_inact + 15 Diphosphate + transcr_ini_TU00442_cplx. tscr_ini_TU00442, no gene assigned.
- GreA_mono + GreB_mono + Mfd_mono + NusA_mono + NusG_mono + Rho_hexa + RpoZ_mono + transcr_ini_TU00442_cplx <-> transcr_elo_TU00442_cplx. tscr_elo_TU00442_ini_rho_dep, no gene assigned.
- 251 ATP C10H12N5O13P3 + 222 CTP C9H12N3O14P3 + 288 GTP C10H12N5O14P3 + 3 H2O + transcr_elo_TU00442_cplx + 219 UTP C9H11N2O15P3 -> GreA_mono_inact + GreB_mono_inact + Mfd_mono_inact + NusA_mono_inact + NusG_mono_inact + Rho_hexa_inact + RpoZ_mono_inact + TU00442_DNA_neu + 3 ADP C10H12N5O10P2 + b2741_mRNA + 3 H+ + hRNAP_inact + 3 Phosphate + 977 Diphosphate. tscr_elo_term_TU00442_rho_dep, no gene assigned.
- b2741_mRNA -> b2741_mRNA_1. b2741_mRNA_CONV, no gene assigned.
- TU00443_DNA_neu -> TU00443_DNA_act. TU00443_DNA_act_bind, no gene assigned.
- RNAP_70 + TU00443_DNA_act + 4 ATP C10H12N5O13P3 + 4 CTP C9H12N3O14P3 + 5 GTP C10H12N5O14P3 + 3 UTP C9H11N2O15P3 -> RpoD_mono_inact + 15 Diphosphate + transcr_ini_TU00443_cplx. tscr_ini_TU00443, no gene assigned.
- GreA_mono + GreB_mono + Mfd_mono + NusA_mono + NusG_mono + RpoZ_mono + transcr_ini_TU00443_cplx <-> transcr_elo_TU00443_cplx. tscr_elo_TU00443_ini, no gene assigned.
- 542 ATP C10H12N5O13P3 + 568 CTP C9H12N3O14P3 + 580 GTP C10H12N5O14P3 + transcr_elo_TU00443_cplx + 527 UTP C9H11N2O15P3 -> GreA_mono_inact + GreB_mono_inact + Mfd_mono_inact + NusA_mono_inact + NusG_mono_inact + RpoZ_mono_inact + TU00443_DNA_neu + TU00443_mRNA + hRNAP_inact + 2217 Diphosphate. tscr_elo_term_TU00443, no gene assigned.
- RNase_III_dim + TU00443_mRNA <-> TU00443_mRNA_cleav_cplx. TU00443_cleavage_cplx, no gene assigned.
- TU00443_mRNA_cleav_cplx + 50 H2O -> RNase_III_dim_inact + 17 AMP C10H12N5O7P + b2926_mRNA + b2927_mRNA + 12 CMP C9H12N3O8P + 11 GMP C10H12N5O8P + 50 H+ + 9 UMP C9H11N2O9P. TU00443_cleavage, no gene assigned.
- b2926_mRNA -> b2926_mRNA_1. b2926_mRNA_CONV, no gene assigned.
- b2927_mRNA -> b2927_mRNA_1. b2927_mRNA_CONV, no gene assigned.
- TU00444_DNA_neu -> TU00444_DNA_act. TU00444_DNA_act_bind, no gene assigned.
- RNAP_70 + TU00444_DNA_act + 3 ATP C10H12N5O13P3 + CTP C9H12N3O14P3 + 5 GTP C10H12N5O14P3 + 7 UTP C9H11N2O15P3 -> RpoD_mono_inact + 15 Diphosphate + transcr_ini_TU00444_cplx. tscr_ini_TU00444, no gene assigned.
- GreA_mono + GreB_mono + Mfd_mono + NusA_mono + NusG_mono + RpoZ_mono + transcr_ini_TU00444_cplx <-> transcr_elo_TU00444_cplx. tscr_elo_TU00444_ini, no gene assigned.
- 586 ATP C10H12N5O13P3 + 694 CTP C9H12N3O14P3 + 717 GTP C10H12N5O14P3 + transcr_elo_TU00444_cplx + 694 UTP C9H11N2O15P3 -> GreA_mono_inact + GreB_mono_inact + Mfd_mono_inact + NusA_mono_inact + NusG_mono_inact + RpoZ_mono_inact + TU00444_DNA_neu + TU00444_mRNA + hRNAP_inact + 2691 Diphosphate. tscr_elo_term_TU00444, no gene assigned.
- RNase_III_dim + TU00444_mRNA <-> TU00444_mRNA_cleav_cplx. TU00444_cleavage_cplx, no gene assigned.
- TU00444_mRNA_cleav_cplx + 132 H2O -> RNase_III_dim_inact + 29 AMP C10H12N5O7P + b2311_v1_mRNA + b2312_v1_mRNA + b2313_v1_mRNA + 35 CMP C9H12N3O8P + 36 GMP C10H12N5O8P + 132 H+ + 30 UMP C9H11N2O9P. TU00444_cleavage, no gene assigned.
- b2311_v1_mRNA -> b2311_mRNA_1. b2311_v1_mRNA_CONV, no gene assigned.
- b2311_mRNA_1 + 11 fmet_tRNA_met + 11 H2O + 11 rib_30_ini + 11 rib_50 -> 11 IF1_inact + 11 IF2-GDP + 11 IF3_inact + 11 H+ + 11 Phosphate + rib_ini_b2311_11. tl_ini_b2311_11_rib, no gene assigned.
- b2311_mRNA_1 + fmet_tRNA_met + H2O + rib_30_ini + rib_50 -> IF1_inact + IF2-GDP + IF3_inact + H+ + Phosphate + rib_ini_b2311_1. tl_ini_b2311_1_rib, no gene assigned.
- b2311_mRNA_1 + 5 fmet_tRNA_met + 5 H2O + 5 rib_30_ini + 5 rib_50 -> 5 IF1_inact + 5 IF2-GDP + 5 IF3_inact + 5 H+ + 5 Phosphate + rib_ini_b2311_5. tl_ini_b2311_5_rib, no gene assigned.
- b2312_v1_mRNA -> b2312_mRNA_1. b2312_v1_mRNA_CONV, no gene assigned.
- b2312_mRNA_1 + 14 fmet_tRNA_met + 14 H2O + 14 rib_30_ini + 14 rib_50 -> 14 IF1_inact + 14 IF2-GDP + 14 IF3_inact + 14 H+ + 14 Phosphate + rib_ini_b2312_14. tl_ini_b2312_14_rib, no gene assigned.
- b2312_mRNA_1 + fmet_tRNA_met + H2O + rib_30_ini + rib_50 -> IF1_inact + IF2-GDP + IF3_inact + H+ + Phosphate + rib_ini_b2312_1. tl_ini_b2312_1_rib, no gene assigned.
- b2312_mRNA_1 + 29 fmet_tRNA_met + 29 H2O + 29 rib_30_ini + 29 rib_50 -> 29 IF1_inact + 29 IF2-GDP + 29 IF3_inact + 29 H+ + 29 Phosphate + rib_ini_b2312_29. tl_ini_b2312_29_rib, no gene assigned.
- b2313_v1_mRNA -> b2313_mRNA_1. b2313_v1_mRNA_CONV, no gene assigned.
- b2313_mRNA_1 + fmet_tRNA_met + H2O + rib_30_ini + rib_50 -> IF1_inact + IF2-GDP + IF3_inact + H+ + Phosphate + rib_ini_b2313_1. tl_ini_b2313_1_rib, no gene assigned.
- b2313_mRNA_1 + 4 fmet_tRNA_met + 4 H2O + 4 rib_30_ini + 4 rib_50 -> 4 IF1_inact + 4 IF2-GDP + 4 IF3_inact + 4 H+ + 4 Phosphate + rib_ini_b2313_4. tl_ini_b2313_4_rib, no gene assigned.
- b2313_mRNA_1 + 9 fmet_tRNA_met + 9 H2O + 9 rib_30_ini + 9 rib_50 -> 9 IF1_inact + 9 IF2-GDP + 9 IF3_inact + 9 H+ + 9 Phosphate + rib_ini_b2313_9. tl_ini_b2313_9_rib, no gene assigned.
- TU00448_DNA_neu -> TU00448_DNA_act. TU00448_DNA_act_bind, no gene assigned.
- RNAP_70 + TU00448_DNA_act + 6 ATP C10H12N5O13P3 + 2 CTP C9H12N3O14P3 + 3 GTP C10H12N5O14P3 + 5 UTP C9H11N2O15P3 -> RpoD_mono_inact + 15 Diphosphate + transcr_ini_TU00448_cplx. tscr_ini_TU00448, no gene assigned.
- GreA_mono + GreB_mono + Mfd_mono + NusA_mono + NusG_mono + RpoZ_mono + transcr_ini_TU00448_cplx <-> transcr_elo_TU00448_cplx. tscr_elo_TU00448_ini, no gene assigned.
- 3017 ATP C10H12N5O13P3 + 3996 CTP C9H12N3O14P3 + 4340 GTP C10H12N5O14P3 + transcr_elo_TU00448_cplx + 3656 UTP C9H11N2O15P3 -> GreA_mono_inact + GreB_mono_inact + Mfd_mono_inact + NusA_mono_inact + NusG_mono_inact + RpoZ_mono_inact + TU00448_DNA_neu + TU00448_mRNA + hRNAP_inact + 15009 Diphosphate. tscr_elo_term_TU00448, no gene assigned.
- RNase_III_dim + TU00448_mRNA <-> TU00448_mRNA_cleav_cplx. TU00448_cleavage_cplx, no gene assigned.
- TU00448_mRNA_cleav_cplx + 542 H2O -> RNase_III_dim_inact + 117 AMP C10H12N5O7P + b2276_mRNA + b2277_mRNA + b2278_mRNA + b2279_mRNA + b2280_mRNA + b2281_mRNA + b2282_mRNA + b2283_mRNA + b2284_mRNA + b2285_mRNA + b2286_mRNA + b2287_mRNA + b2288_mRNA + 135 CMP C9H12N3O8P + 142 GMP C10H12N5O8P + 542 H+ + 136 UMP C9H11N2O9P. TU00448_cleavage, no gene assigned.
- b2276_mRNA -> b2276_mRNA_1. b2276_mRNA_CONV, no gene assigned.
- b2277_mRNA -> b2277_mRNA_1. b2277_mRNA_CONV, no gene assigned.
- b2278_mRNA -> b2278_mRNA_1. b2278_mRNA_CONV, no gene assigned.
- b2279_mRNA -> b2279_mRNA_1. b2279_mRNA_CONV, no gene assigned.
- b2280_mRNA -> b2280_mRNA_1. b2280_mRNA_CONV, no gene assigned.
- b2281_mRNA -> b2281_mRNA_1. b2281_mRNA_CONV, no gene assigned.
- b2282_mRNA -> b2282_mRNA_1. b2282_mRNA_CONV, no gene assigned.
- b2283_mRNA -> b2283_mRNA_1. b2283_mRNA_CONV, no gene assigned.
- b2284_mRNA -> b2284_mRNA_1. b2284_mRNA_CONV, no gene assigned.
- b2285_mRNA -> b2285_mRNA_1. b2285_mRNA_CONV, no gene assigned.
- b2286_mRNA -> b2286_mRNA_1. b2286_mRNA_CONV, no gene assigned.
- b2287_mRNA -> b2287_mRNA_1. b2287_mRNA_CONV, no gene assigned.
- b2288_mRNA -> b2288_mRNA_1. b2288_mRNA_CONV, no gene assigned.
- TU00449_DNA_neu -> TU00449_DNA_act. TU00449_DNA_act_bind, no gene assigned.
- RNAP_70 + TU00449_DNA_act + 10 ATP C10H12N5O13P3 + 2 CTP C9H12N3O14P3 + GTP C10H12N5O14P3 + 3 UTP C9H11N2O15P3 -> RpoD_mono_inact + 15 Diphosphate + transcr_ini_TU00449_cplx. tscr_ini_TU00449, no gene assigned.
- GreA_mono + GreB_mono + Mfd_mono + NusA_mono + NusG_mono + RpoZ_mono + transcr_ini_TU00449_cplx <-> transcr_elo_TU00449_cplx. tscr_elo_TU00449_ini, no gene assigned.
- 212 ATP C10H12N5O13P3 + 223 CTP C9H12N3O14P3 + 221 GTP C10H12N5O14P3 + transcr_elo_TU00449_cplx + 213 UTP C9H11N2O15P3 -> GreA_mono_inact + GreB_mono_inact + Mfd_mono_inact + NusA_mono_inact + NusG_mono_inact + RpoZ_mono_inact + TU00449_DNA_neu + b0411_v1_mRNA + hRNAP_inact + 869 Diphosphate. tscr_elo_term_TU00449, no gene assigned.
- b0411_v1_mRNA -> b0411_mRNA_1. b0411_v1_mRNA_CONV, no gene assigned.
- b0411_mRNA_1 + 17 fmet_tRNA_met + 17 H2O + 17 rib_30_ini + 17 rib_50 -> 17 IF1_inact + 17 IF2-GDP + 17 IF3_inact + 17 H+ + 17 Phosphate + rib_ini_b0411_17. tl_ini_b0411_17_rib, no gene assigned.